One subsystem of v4.1.2 (JBiaggi/GECKO), a genome-scale metabolic model of Yarrowia lipolytica: 83 reactions and 41 genes.

1. acetyl-CoA C-acetyltransferase, EC 2.3.1.9
   2.24761e-06 prot_Q6CFB6 + 2 acetyl-CoA -> acetoacetyl-CoA + CoA  (cytoplasm)
   Genes: YALI0B08536g

2. acetyl-CoA C-acetyltransferase, EC 2.3.1.9
   2.29761e-06 prot_Q6L8K7 + 2 acetyl-CoA -> acetoacetyl-CoA + CoA  (cytoplasm)
   Genes: YALI0E11099g

3. catalase, EC 1.11.1.6
   1.97438e-05 prot_Q6C3J7 + 2 hydrogen peroxide -> 2 H2O + oxygen  (cytoplasm)
   Genes: YALI0E34265g
   Evidence: PMID 3536508

4. catalase, EC 1.11.1.6
   1.95729e-05 prot_Q6C3H7 + 2 hydrogen peroxide -> 2 H2O + oxygen  (cytoplasm)
   Genes: YALI0E34749g
   Evidence: PMID 3536508

5. catalase, EC 1.11.1.6
   1.82422e-05 prot_Q6BZT7 + 2 hydrogen peroxide -> 2 H2O + oxygen  (cytoplasm)
   Genes: YALI0F30987g
   Evidence: PMID 3536508

6. catalase, EC 1.11.1.6
   1.97438e-05 prot_Q6C3J7 [cytoplasm] + 2 hydrogen peroxide [peroxisome] -> 2 H2O [peroxisome] + oxygen [peroxisome]
   Genes: YALI0E34265g
   Evidence: PMID 9931255

7. catalase, EC 1.11.1.6
   1.95729e-05 prot_Q6C3H7 [cytoplasm] + 2 hydrogen peroxide [peroxisome] -> 2 H2O [peroxisome] + oxygen [peroxisome]
   Genes: YALI0E34749g
   Evidence: PMID 9931255

8. catalase, EC 1.11.1.6
   1.82422e-05 prot_Q6BZT7 [cytoplasm] + 2 hydrogen peroxide [peroxisome] -> 2 H2O [peroxisome] + oxygen [peroxisome]
   Genes: YALI0F30987g
   Evidence: PMID 9931255

9. glutamine synthetase, EC 6.3.1.2
   0.214606 prot_Q6C3E0 + ammonium + ATP + L-glutamate -> ADP + H+ + L-glutamine + phosphate  (cytoplasm)
   Genes: YALI0F00506g
   Evidence: PMID 9611819
   Note: Reaction included due to bidirectional BLAST with S. cerevisiae gene, added by getModelFromHomology

10. malate synthase, EC 2.3.3.9
   0.103489 prot_Q6C8J4 [cytoplasm] + acetyl-CoA [peroxisome] + glyoxylate [peroxisome] + H2O [peroxisome] -> (S)-malate [peroxisome] + CoA [peroxisome] + H+ [peroxisome]
   Genes: YALI0D19140g
   Evidence: PMID 11846793

11. malate dehydrogenase, peroxisomal, EC 1.1.1.37
   0.00873381 prot_Q6C8V3 [cytoplasm] + (S)-malate [peroxisome] + NAD [peroxisome] -> H+ [peroxisome] + NADH [peroxisome] + oxaloacetate [peroxisome]
   Genes: YALI0D16753g
   Evidence: PMID 9175438
   Note: Reaction included due to bidirectional BLAST with S. cerevisiae gene, added by getModelFromHomology

12. citrate synthase, peroxisomal, EC 2.3.3.16
   0.0847937 prot_Q6C7I2 [cytoplasm] + acetyl-CoA [peroxisome] + H2O [peroxisome] + oxaloacetate [peroxisome] -> citrate [peroxisome] + CoA [peroxisome] + H+ [peroxisome]
   Genes: YALI0E00638g
   Evidence: PMID 10587442
   Note: Reaction included due to bidirectional BLAST with S. cerevisiae gene, added by getModelFromHomology

13. citrate synthase, peroxisomal, EC 2.3.3.16
   0.480388 prot_Q6C793 [cytoplasm] + acetyl-CoA [peroxisome] + H2O [peroxisome] + oxaloacetate [peroxisome] -> citrate [peroxisome] + CoA [peroxisome] + H+ [peroxisome]
   Genes: YALI0E02684g
   Evidence: PMID 10587442
   Note: Reaction included due to bidirectional BLAST with S. cerevisiae gene, added by getModelFromHomology

14. malate dehydrogenase, peroxisomal (reversible), EC 1.1.1.37
   8.19513e-05 prot_Q6C8V3 [cytoplasm] + H+ [peroxisome] + NADH [peroxisome] + oxaloacetate [peroxisome] -> (S)-malate [peroxisome] + NAD [peroxisome]
   Genes: YALI0D16753g
   Evidence: PMID 9175438
   Note: Reaction included due to bidirectional BLAST with S. cerevisiae gene, added by getModelFromHomology

15. malate dehydrogenase, peroxisomal, EC 1.1.1.37
   0.00843607 prot_Q6C5X9 [cytoplasm] + (S)-malate [peroxisome] + NAD [peroxisome] -> H+ [peroxisome] + NADH [peroxisome] + oxaloacetate [peroxisome]
   Genes: YALI0E14190g
   Evidence: PMID 9175438
   Note: Reaction included due to bidirectional BLAST with S. cerevisiae gene, added by getModelFromHomology

16. malate dehydrogenase, peroxisomal (reversible), EC 1.1.1.37
   7.91575e-05 prot_Q6C5X9 [cytoplasm] + H+ [peroxisome] + NADH [peroxisome] + oxaloacetate [peroxisome] -> (S)-malate [peroxisome] + NAD [peroxisome]
   Genes: YALI0E14190g
   Evidence: PMID 9175438
   Note: Reaction included due to bidirectional BLAST with S. cerevisiae gene, added by getModelFromHomology

17. malate synthase, EC 2.3.3.9
   0.106082 prot_Q6C5R9 [cytoplasm] + acetyl-CoA [peroxisome] + glyoxylate [peroxisome] + H2O [peroxisome] -> (S)-malate [peroxisome] + CoA [peroxisome] + H+ [peroxisome]
   Genes: YALI0E15708g
   Evidence: PMID 11846793

18. methylisocitrate lyase, EC 4.1.3.30
   0.676227 prot_P41555 [cytoplasm] + (2S,3R)-3-hydroxybutane-1,2,3-tricarboxylic acid [mitochondrion] -> pyruvate [mitochondrion] + succinate [mitochondrion]
   Genes: YALI0C16885g
   Evidence: PMID 16332871

19. pyruvate dehydrogenase, EC 1.2.4.1, 1.8.1.4, 2.3.1.12
   0.0248965 prot_Q6C0Y7 [cytoplasm] + 0.0205721 prot_Q6C4G4 [cytoplasm] + 0.0261443 prot_Q6C812 [cytoplasm] + 0.0303406 prot_Q6C8C6 [cytoplasm] + 0.0250149 prot_Q6CF67 [cytoplasm] + CoA [mitochondrion] + NAD [mitochondrion] + pyruvate [mitochondrion] -> acetyl-CoA [mitochondrion] + CO2 [mitochondrion] + NADH [mitochondrion]
   Genes: YALI0E27005g and YALI0F20702g and YALI0D20768g and YALI0B09845g and YALI0D23683g
   Evidence: PMID 8433986
   Note: Reaction included due to orthology and bidirectional BLAST with S. cerevisiae gene, added by getModelFromHomology, manual curated grRules

20. acetyl-CoA C-acetyltransferase, EC 2.3.1.9
   2.24761e-06 prot_Q6CFB6 [cytoplasm] + 2 acetyl-CoA [mitochondrion] -> acetoacetyl-CoA [mitochondrion] + CoA [mitochondrion]
   Genes: YALI0B08536g

21. acetyl-CoA C-acetyltransferase, EC 2.3.1.9
   2.29761e-06 prot_Q6L8K7 [cytoplasm] + 2 acetyl-CoA [mitochondrion] -> acetoacetyl-CoA [mitochondrion] + CoA [mitochondrion]
   Genes: YALI0E11099g

22. citrate synthase, EC 2.3.3.1
   0.0847937 prot_Q6C7I2 [cytoplasm] + acetyl-CoA [mitochondrion] + H2O [mitochondrion] + oxaloacetate [mitochondrion] -> citrate [mitochondrion] + CoA [mitochondrion] + H+ [mitochondrion]
   Genes: YALI0E00638g
   Evidence: PMID 9140965
   Note: Reaction included due to orthology and bidirectional BLAST with S. cerevisiae gene, added by getModelFromHomology

23. citrate to cis-aconitate(3-), EC 4.2.1.3
   4.44775 prot_Q6C9P6 [cytoplasm] + citrate [mitochondrion] -> cis-aconitate [mitochondrion] + H2O [mitochondrion]
   Genes: YALI0D09361g
   Evidence: PMID 21623372

24. cis-aconitate(3-) to isocitrate, EC 4.2.1.3
   4.53328 prot_Q6C9P6 [cytoplasm] + cis-aconitate [mitochondrion] + H2O [mitochondrion] -> isocitrate [mitochondrion]
   Genes: YALI0D09361g
   Evidence: PMID 21623372

25. cis-aconitate(3-) to isocitrate (reversible), EC 4.2.1.3
   21.4301 prot_Q6C9P6 [cytoplasm] + isocitrate [mitochondrion] -> cis-aconitate [mitochondrion] + H2O [mitochondrion]
   Genes: YALI0D09361g
   Evidence: PMID 21623372

26. cis-aconitate(3-) to isocitrate, EC 4.2.1.3
   0.0488509 prot_Q6C5V2 [cytoplasm] + cis-aconitate [mitochondrion] + H2O [mitochondrion] -> isocitrate [mitochondrion]
   Genes: YALI0E14949g
   Evidence: PMID 21623372

27. cis-aconitate(3-) to isocitrate (reversible), EC 4.2.1.3
   2.05502 prot_Q6C5V2 [cytoplasm] + isocitrate [mitochondrion] -> cis-aconitate [mitochondrion] + H2O [mitochondrion]
   Genes: YALI0E14949g
   Evidence: PMID 21623372

28. citrate to cis-aconitate(3-) (reversible), EC 4.2.1.3
   4.53328 prot_Q6C9P6 [cytoplasm] + cis-aconitate [mitochondrion] + H2O [mitochondrion] -> citrate [mitochondrion]
   Genes: YALI0D09361g
   Evidence: PMID 21623372

29. citrate to cis-aconitate(3-), EC 4.2.1.3
   0.0683783 prot_Q6C5V2 [cytoplasm] + citrate [mitochondrion] -> cis-aconitate [mitochondrion] + H2O [mitochondrion]
   Genes: YALI0E14949g
   Evidence: PMID 21623372

30. citrate to cis-aconitate(3-) (reversible), EC 4.2.1.3
   0.0488509 prot_Q6C5V2 [cytoplasm] + cis-aconitate [mitochondrion] + H2O [mitochondrion] -> citrate [mitochondrion]
   Genes: YALI0E14949g
   Evidence: PMID 21623372

31. citrate synthase, EC 2.3.3.1
   0.480388 prot_Q6C793 [cytoplasm] + acetyl-CoA [mitochondrion] + H2O [mitochondrion] + oxaloacetate [mitochondrion] -> citrate [mitochondrion] + CoA [mitochondrion] + H+ [mitochondrion]
   Genes: YALI0E02684g
   Evidence: PMID 9140965
   Note: Reaction included due to orthology and bidirectional BLAST with S. cerevisiae gene, added by getModelFromHomology

32. methylisocitrate lyase, EC 4.1.3.30
   4.97199 prot_Q6BZP5 [cytoplasm] + (2S,3R)-3-hydroxybutane-1,2,3-tricarboxylic acid [mitochondrion] -> pyruvate [mitochondrion] + succinate [mitochondrion]
   Genes: YALI0F31999g
   Evidence: PMID 16332871

33. N-formyl-L-kynurenine amidohydrolase, EC 3.5.1.9
   0.344718 prot_Q6CCT4 + H2O + N-formyl-L-kynurenine -> formate + H+ + L-kynurenine  (cytoplasm)
   Genes: YALI0C06732g
   Evidence: PMID 18205391
   Note: Reaction included due to orthology with S. cerevisiae gene, added by getModelFromHomology

34. formate dehydrogenase, EC 1.2.1.2
   2.35892 prot_Q6CH50 + formate + NAD -> CO2 + NADH  (cytoplasm)
   Genes: YALI0A12353g
   Note: Reaction included due to bidirectional BLAST with S. cerevisiae gene, added by getModelFromHomology

35. formate dehydrogenase, EC 1.2.1.2
   4.98162 prot_Q6C009 + formate + NAD -> CO2 + NADH  (cytoplasm)
   Genes: YALI0F28765g
   Note: Reaction included due to bidirectional BLAST with S. cerevisiae gene, added by getModelFromHomology

36. formate dehydrogenase, EC 1.2.1.2
   4.26859 prot_Q6CDZ5 + formate + NAD -> CO2 + NADH  (cytoplasm)
   Genes: YALI0B19976g
   Note: Reaction included due to bidirectional BLAST with S. cerevisiae gene, added by getModelFromHomology

37. formate dehydrogenase, EC 1.2.1.2
   4.87764 prot_Q6CDN8 + formate + NAD -> CO2 + NADH  (cytoplasm)
   Genes: YALI0B22506g
   Note: Reaction included due to bidirectional BLAST with S. cerevisiae gene, added by getModelFromHomology

38. formate dehydrogenase, EC 1.2.1.2
   3.9406 prot_Q6CCN0 + formate + NAD -> CO2 + NADH  (cytoplasm)
   Genes: YALI0C08074g
   Note: Reaction included due to bidirectional BLAST with S. cerevisiae gene, added by getModelFromHomology

39. formate dehydrogenase, EC 1.2.1.2
   4.75176 prot_Q6CBY8 + formate + NAD -> CO2 + NADH  (cytoplasm)
   Genes: YALI0C14344g
   Note: Reaction included due to bidirectional BLAST with S. cerevisiae gene, added by getModelFromHomology

40. formate dehydrogenase, EC 1.2.1.2
   3.11284 prot_Q6C5X6 + formate + NAD -> CO2 + NADH  (cytoplasm)
   Genes: YALI0E14256g
   Note: Reaction included due to bidirectional BLAST with S. cerevisiae gene, added by getModelFromHomology

41. formate dehydrogenase, EC 1.2.1.2
   4.01275 prot_Q6C5R4 + formate + NAD -> CO2 + NADH  (cytoplasm)
   Genes: YALI0E15840g
   Note: Reaction included due to bidirectional BLAST with S. cerevisiae gene, added by getModelFromHomology

42. formate dehydrogenase, EC 1.2.1.2
   4.2203 prot_Q6C1S2 + formate + NAD -> CO2 + NADH  (cytoplasm)
   Genes: YALI0F13937g
   Note: Reaction included due to bidirectional BLAST with S. cerevisiae gene, added by getModelFromHomology

43. formate dehydrogenase, EC 1.2.1.2
   4.72794 prot_Q6C1I4 + formate + NAD -> CO2 + NADH  (cytoplasm)
   Genes: YALI0F15983g
   Note: Reaction included due to bidirectional BLAST with S. cerevisiae gene, added by getModelFromHomology

44. N-formyl-L-kynurenine amidohydrolase, EC 3.5.1.9
   0.0474103 prot_Q6C748 + H2O + N-formyl-L-kynurenine -> formate + H+ + L-kynurenine  (cytoplasm)
   Genes: YALI0E03806g
   Evidence: PMID 18205391
   Note: Reaction included due to orthology with S. cerevisiae gene, added by getModelFromHomology

45. tetrahydrofolate aminomethyltransferase, EC 1.4.4.2, 1.8.1.4, 2.1.2.10
   0.0135923 prot_Q6C340 [cytoplasm] + 0.00588184 prot_Q6C7J7 [cytoplasm] + 0.0164022 prot_Q6C8C6 [cytoplasm] + 0.0335583 prot_Q6CHE0 [cytoplasm] + 5,10-methenyl-THF [mitochondrion] + H2O [mitochondrion] -> 5-formyltetrahydrofolic acid [mitochondrion] + H+ [mitochondrion]
   Genes: YALI0E00242g and YALI0F02849g and YALI0D20768g and YALI0A09856g
   Note: Reaction included due to orthology and bidirectional BLAST with S. cerevisiae gene, added by getModelFromHomology, manual curated grRules

46. 2-methylcitrate synthase, EC 2.3.3.1
   0.0847937 prot_Q6C7I2 [cytoplasm] + H2O [mitochondrion] + oxaloacetate [mitochondrion] + propionyl-CoA [mitochondrion] -> 2-methylcitrate [mitochondrion] + CoA [mitochondrion] + H+ [mitochondrion]
   Genes: YALI0E00638g
   Evidence: PMID 16332871

47. 2-methylcitrate synthase, EC 2.3.3.1
   0.062261 prot_Q6C793 [cytoplasm] + H2O [mitochondrion] + oxaloacetate [mitochondrion] + propionyl-CoA [mitochondrion] -> 2-methylcitrate [mitochondrion] + CoA [mitochondrion] + H+ [mitochondrion]
   Genes: YALI0E02684g
   Evidence: PMID 16332871

48. alanine glyoxylate aminotransferase, EC 2.6.1.44
   0.0866942 prot_Q6C5N1 + glyoxylate + L-alanine -> L-glycine + pyruvate  (cytoplasm)
   Genes: YALI0E16643g
   Note: Reaction included due to bidirectional BLAST with S. cerevisiae gene, added by getModelFromHomology

49. glycine hydroxymethyltransferase (reversible), EC 2.1.2.1
   0.0230039 prot_Q6C859 + 5,10-methylenetetrahydrofolate + H2O + L-glycine -> L-serine + THF  (cytoplasm)
   Genes: YALI0D22484g
   Evidence: PMID 8852837

50. glycine hydroxymethyltransferase, EC 2.1.2.1
   0.0230039 prot_Q6C859 + L-serine + THF -> 5,10-methylenetetrahydrofolate + H2O + L-glycine  (cytoplasm)
   Genes: YALI0D22484g
   Evidence: PMID 8852837

51. glycine hydroxymethyltransferase (reversible), EC 2.1.2.1
   0.0224379 prot_Q6C5P5 + 5,10-methylenetetrahydrofolate + H2O + L-glycine -> L-serine + THF  (cytoplasm)
   Genes: YALI0E16346g
   Evidence: PMID 8852837

52. glycine hydroxymethyltransferase, EC 2.1.2.1
   0.0224379 prot_Q6C5P5 + L-serine + THF -> 5,10-methylenetetrahydrofolate + H2O + L-glycine  (cytoplasm)
   Genes: YALI0E16346g
   Evidence: PMID 8852837

53. citrate to cis-aconitate(3-), cytoplasmic, EC 4.2.1.3
   4.44775 prot_Q6C9P6 + citrate -> cis-aconitate + H2O  (cytoplasm)
   Genes: YALI0D09361g
   Evidence: PMID 15975908

54. citrate to cis-aconitate(3-), cytoplasmic (reversible), EC 4.2.1.3
   4.53328 prot_Q6C9P6 + cis-aconitate + H2O -> citrate  (cytoplasm)
   Genes: YALI0D09361g
   Evidence: PMID 15975908

55. citrate to cis-aconitate(3-), cytoplasmic, EC 4.2.1.3
   0.683783 prot_Q6C5V2 + citrate -> cis-aconitate + H2O  (cytoplasm)
   Genes: YALI0E14949g
   Evidence: PMID 15975908

56. citrate to cis-aconitate(3-), cytoplasmic (reversible), EC 4.2.1.3
   0.0488509 prot_Q6C5V2 + cis-aconitate + H2O -> citrate  (cytoplasm)
   Genes: YALI0E14949g
   Evidence: PMID 15975908

57. cis-aconitate(3-) to isocitrate, EC 4.2.1.3
   4.53328 prot_Q6C9P6 + cis-aconitate + H2O -> isocitrate  (cytoplasm)
   Genes: YALI0D09361g
   Evidence: PMID 15975908

58. isocitrate lyase, EC 4.1.3.1, 4.1.3.30
   1.97868 prot_P41555 + isocitrate -> glyoxylate + succinate  (cytoplasm)
   Genes: YALI0C16885g

59. malate synthase, EC 2.3.3.9
   0.103489 prot_Q6C8J4 + acetyl-CoA + glyoxylate + H2O -> (S)-malate + CoA + H+  (cytoplasm)
   Genes: YALI0D19140g

60. malate dehydrogenase, cytoplasmic, EC 1.1.1.37
   0.00843607 prot_Q6C5X9 + (S)-malate + NAD -> H+ + NADH + oxaloacetate  (cytoplasm)
   Genes: YALI0E14190g
   Evidence: PMID 11914276
   Note: Reaction included due to bidirectional BLAST with S. cerevisiae gene, added by getModelFromHomology

61. malate dehydrogenase, cytoplasmic (reversible), EC 1.1.1.37
   7.91575e-05 prot_Q6C5X9 + H+ + NADH + oxaloacetate -> (S)-malate + NAD  (cytoplasm)
   Genes: YALI0E14190g
   Evidence: PMID 11914276
   Note: Reaction included due to bidirectional BLAST with S. cerevisiae gene, added by getModelFromHomology

62. malate synthase, EC 2.3.3.9
   0.106082 prot_Q6C5R9 + acetyl-CoA + glyoxylate + H2O -> (S)-malate + CoA + H+  (cytoplasm)
   Genes: YALI0E15708g

63. isocitrate lyase, EC 4.1.3.1, 4.1.3.30
   4.97199 prot_Q6BZP5 + isocitrate -> glyoxylate + succinate  (cytoplasm)
   Genes: YALI0F31999g

64. cis-aconitate(3-) to isocitrate (reversible), EC 4.2.1.3
   21.4301 prot_Q6C9P6 + isocitrate -> cis-aconitate + H2O  (cytoplasm)
   Genes: YALI0D09361g
   Evidence: PMID 15975908

65. cis-aconitate(3-) to isocitrate, EC 4.2.1.3
   0.0488509 prot_Q6C5V2 + cis-aconitate + H2O -> isocitrate  (cytoplasm)
   Genes: YALI0E14949g
   Evidence: PMID 15975908

66. cis-aconitate(3-) to isocitrate (reversible), EC 4.2.1.3
   2.05502 prot_Q6C5V2 + isocitrate -> cis-aconitate + H2O  (cytoplasm)
   Genes: YALI0E14949g
   Evidence: PMID 15975908

67. glycine cleavage system, EC 1.4.4.2, 1.8.1.4, 2.1.2.10
   0.0135923 prot_Q6C340 [cytoplasm] + 0.00588184 prot_Q6C7J7 [cytoplasm] + 0.0164022 prot_Q6C8C6 [cytoplasm] + 0.0335583 prot_Q6CHE0 [cytoplasm] + L-glycine [mitochondrion] + NAD [mitochondrion] + THF [mitochondrion] -> 5,10-methylenetetrahydrofolate [mitochondrion] + ammonium [mitochondrion] + CO2 [mitochondrion] + NADH [mitochondrion]
   Genes: YALI0E00242g and YALI0F02849g and YALI0D20768g and YALI0A09856g
   Note: Reaction included due to orthology and bidirectional BLAST with S. cerevisiae gene, added by getModelFromHomology, manual curated grRules

68. glycine hydroxymethyltransferase (reversible), EC 2.1.2.1
   0.0230039 prot_Q6C859 [cytoplasm] + 5,10-methylenetetrahydrofolate [mitochondrion] + H2O [mitochondrion] + L-glycine [mitochondrion] -> L-serine [mitochondrion] + THF [mitochondrion]
   Genes: YALI0D22484g
   Evidence: PMID 22672422, 8852837

69. glycine hydroxymethyltransferase, EC 2.1.2.1
   0.0230039 prot_Q6C859 [cytoplasm] + L-serine [mitochondrion] + THF [mitochondrion] -> 5,10-methylenetetrahydrofolate [mitochondrion] + H2O [mitochondrion] + L-glycine [mitochondrion]
   Genes: YALI0D22484g
   Evidence: PMID 22672422, 8852837

70. glycine hydroxymethyltransferase (reversible), EC 2.1.2.1
   0.0224379 prot_Q6C5P5 [cytoplasm] + 5,10-methylenetetrahydrofolate [mitochondrion] + H2O [mitochondrion] + L-glycine [mitochondrion] -> L-serine [mitochondrion] + THF [mitochondrion]
   Genes: YALI0E16346g
   Evidence: PMID 22672422, 8852837

71. glycine hydroxymethyltransferase, EC 2.1.2.1
   0.0224379 prot_Q6C5P5 [cytoplasm] + L-serine [mitochondrion] + THF [mitochondrion] -> 5,10-methylenetetrahydrofolate [mitochondrion] + H2O [mitochondrion] + L-glycine [mitochondrion]
   Genes: YALI0E16346g
   Evidence: PMID 22672422, 8852837

72. glycine-cleavage complex (lipoamide), EC 1.4.4.2, 1.8.1.4, 2.1.2.10
   0.0188281 prot_Q6C340 [cytoplasm] + 0.00814758 prot_Q6C7J7 [cytoplasm] + 0.0227204 prot_Q6C8C6 [cytoplasm] + 0.0464852 prot_Q6CHE0 [cytoplasm] + H+ [mitochondrion] + L-glycine [mitochondrion] + lipoamide [mitochondrion] -> CO2 [mitochondrion] + S(8)-aminomethyldihydrolipoamide [mitochondrion]
   Genes: YALI0E00242g and YALI0F02849g and YALI0D20768g and YALI0A09856g
   Note: Reaction included due to orthology and bidirectional BLAST with S. cerevisiae gene, added by getModelFromHomology, manual curated grRules

73. glycine-cleavage system (lipoamide), EC 1.4.4.2, 1.8.1.4, 2.1.2.10
   0.0135923 prot_Q6C340 [cytoplasm] + 0.00588184 prot_Q6C7J7 [cytoplasm] + 0.0164022 prot_Q6C8C6 [cytoplasm] + 0.0335583 prot_Q6CHE0 [cytoplasm] + S(8)-aminomethyldihydrolipoamide [mitochondrion] + THF [mitochondrion] -> 5,10-methylenetetrahydrofolate [mitochondrion] + ammonium [mitochondrion] + dihydrolipoamide [mitochondrion]
   Genes: YALI0E00242g and YALI0F02849g and YALI0D20768g and YALI0A09856g
   Note: Reaction included due to orthology and bidirectional BLAST with S. cerevisiae gene, added by getModelFromHomology, manual curated grRules

74. glycine-cleavage complex (lipoamide), EC 1.2.4.2, 1.4.4.2, 1.8.1.4, 2.1.2.10, 2.3.1.61
   0.0135923 prot_Q6C340 [cytoplasm] + 0.00588184 prot_Q6C7J7 [cytoplasm] + 0.0164022 prot_Q6C8C6 [cytoplasm] + 0.0335583 prot_Q6CHE0 [cytoplasm] + dihydrolipoamide [mitochondrion] + NAD [mitochondrion] -> H+ [mitochondrion] + lipoamide [mitochondrion] + NADH [mitochondrion]
   Genes: YALI0E00242g and YALI0F02849g and YALI0D20768g and YALI0A09856g
   Note: Reaction included due to orthology and bidirectional BLAST with S. cerevisiae gene, added by getModelFromHomology, manual curated grRules

75. oxoglutarate dehydrogenase (lipoamide), EC 1.2.4.2, 1.8.1.4, 2.3.1.61
   0.0486757 prot_Q6C3M8 [cytoplasm] + 0.0208967 prot_Q6C5L8 [cytoplasm] + 0.0227204 prot_Q6C8C6 [cytoplasm] + 2-oxoglutarate [mitochondrion] + H+ [mitochondrion] + lipoamide [mitochondrion] -> CO2 [mitochondrion] + S(8)-succinyldihydrolipoamide [mitochondrion]
   Genes: YALI0E16929g and YALI0D20768g and YALI0E33517g
   Evidence: PMID 10224250
   Note: Reaction included due to bidirectional BLAST with S. cerevisiae gene, added by getModelFromHomology

76. oxoglutarate dehydrogenase (dihydrolipoamide S-succinyltransferase), EC 1.2.4.2, 1.8.1.4, 2.3.1.61
   0.0351397 prot_Q6C3M8 [cytoplasm] + 0.0150856 prot_Q6C5L8 [cytoplasm] + 0.0164022 prot_Q6C8C6 [cytoplasm] + CoA [mitochondrion] + S(8)-succinyldihydrolipoamide [mitochondrion] -> dihydrolipoamide [mitochondrion] + succinyl-CoA [mitochondrion]
   Genes: YALI0E16929g and YALI0D20768g and YALI0E33517g
   Evidence: PMID 2178788
   Note: Reaction included due to bidirectional BLAST with S. cerevisiae gene, added by getModelFromHomology

77. glycine-cleavage complex (lipoylprotein), EC 1.4.4.2, 1.8.1.4, 2.1.2.10
   0.0135923 prot_Q6C340 [cytoplasm] + 0.00588184 prot_Q6C7J7 [cytoplasm] + 0.0164022 prot_Q6C8C6 [cytoplasm] + 0.0335583 prot_Q6CHE0 [cytoplasm] + H+ [mitochondrion] + L-glycine [mitochondrion] + lipoylprotein [mitochondrion] -> CO2 [mitochondrion] + S(8)-aminomethyldihydrolipoylprotein [mitochondrion]
   Genes: YALI0E00242g and YALI0F02849g and YALI0D20768g and YALI0A09856g
   Note: Reaction included due to orthology and bidirectional BLAST with S. cerevisiae gene, added by getModelFromHomology, manual curated grRules

78. glycine-cleavage complex (lipoylprotein), EC 1.4.4.2, 1.8.1.4, 2.1.2.10
   0.0135923 prot_Q6C340 [cytoplasm] + 0.00588184 prot_Q6C7J7 [cytoplasm] + 0.0164022 prot_Q6C8C6 [cytoplasm] + 0.0335583 prot_Q6CHE0 [cytoplasm] + S(8)-aminomethyldihydrolipoylprotein [mitochondrion] + THF [mitochondrion] -> 5,10-methylenetetrahydrofolate [mitochondrion] + ammonium [mitochondrion] + dihydrolipoylprotein [mitochondrion]
   Genes: YALI0E00242g and YALI0F02849g and YALI0D20768g and YALI0A09856g
   Note: Reaction included due to orthology and bidirectional BLAST with S. cerevisiae gene, added by getModelFromHomology, manual curated grRules

79. glycine-cleavage complex (lipoylprotein), EC 1.4.4.2, 1.8.1.4, 2.1.2.10
   0.0135923 prot_Q6C340 [cytoplasm] + 0.00588184 prot_Q6C7J7 [cytoplasm] + 0.0164022 prot_Q6C8C6 [cytoplasm] + 0.0335583 prot_Q6CHE0 [cytoplasm] + dihydrolipoylprotein [mitochondrion] + NAD [mitochondrion] -> H+ [mitochondrion] + lipoylprotein [mitochondrion] + NADH [mitochondrion]
   Genes: YALI0E00242g and YALI0F02849g and YALI0D20768g and YALI0A09856g
   Note: Reaction included due to orthology and bidirectional BLAST with S. cerevisiae gene, added by getModelFromHomology, manual curated grRules

80. malate dehydrogenase, EC 1.1.1.37
   0.00873381 prot_Q6C8V3 [cytoplasm] + (S)-malate [mitochondrion] + NAD [mitochondrion] -> H+ [mitochondrion] + NADH [mitochondrion] + oxaloacetate [mitochondrion]
   Genes: YALI0D16753g
   Evidence: PMID 9175438

81. malate dehydrogenase (reversible), EC 1.1.1.37
   8.19513e-05 prot_Q6C8V3 [cytoplasm] + H+ [mitochondrion] + NADH [mitochondrion] + oxaloacetate [mitochondrion] -> (S)-malate [mitochondrion] + NAD [mitochondrion]
   Genes: YALI0D16753g
   Evidence: PMID 9175438

82. malate dehydrogenase, EC 1.1.1.37
   0.00843607 prot_Q6C5X9 [cytoplasm] + (S)-malate [mitochondrion] + NAD [mitochondrion] -> H+ [mitochondrion] + NADH [mitochondrion] + oxaloacetate [mitochondrion]
   Genes: YALI0E14190g
   Evidence: PMID 9175438

83. malate dehydrogenase (reversible), EC 1.1.1.37
   7.91575e-05 prot_Q6C5X9 [cytoplasm] + H+ [mitochondrion] + NADH [mitochondrion] + oxaloacetate [mitochondrion] -> (S)-malate [mitochondrion] + NAD [mitochondrion]
   Genes: YALI0E14190g
   Evidence: PMID 9175438

Genes: YALI0E00638g, YALI0E02684g, YALI0B08536g, YALI0E11099g, YALI0E16643g, YALI0E34265g, YALI0E34749g, YALI0F30987g, YALI0D09361g, YALI0E14949g, YALI0A12353g, YALI0F28765g, YALI0B19976g, YALI0B22506g, YALI0C08074g, YALI0C14344g, YALI0E14256g, YALI0E15840g, YALI0F13937g, YALI0F15983g, YALI0F00506g, YALI0E00242g, YALI0F02849g, YALI0D20768g, YALI0A09856g, YALI0D22484g, YALI0E16346g, YALI0C16885g, YALI0F31999g, YALI0D16753g, YALI0E14190g, YALI0D19140g, YALI0E15708g, YALI0C06732g, YALI0E03806g, YALI0E16929g, YALI0E33517g, YALI0E27005g, YALI0F20702g, YALI0B09845g, YALI0D23683g

Subsystem: Glyoxylate and dicarboxylate metabolism